Cysteine and methionine metabolism in Cellulomonas flavigena (strain ATCC 482 / DSM 20109 / NCIB 8073 / NRS 134)
Subsystem of Path2Models BMID000000140743, a genome-scale metabolic model of Cellulomonas flavigena (strain ATCC 482 / DSM 20109 / NCIB 8073 / NRS 134). It holds 34 reactions and 39 genes.
The model assigns no subsystems; reactions are grouped by the KEGG pathway of their KEGG reaction, so a group may be only a fragment of its pathway. Arrows are two-way because the pipeline did not curate directions.

1. L-serine hydro-lyase (adding homocysteine; L-cystathionine-forming) (MNXR1363_i), EC 4.2.1.22
   H2O + L-cystathionine dizwitterion ⇌ homocysteine zwitterion + L-serine  (intracellular)
   Genes: Cfla_0925 or MetaCyc_GHDJ_938_MONOMER or MetaCyc_GHDJ_1412_MONOMER

2. O4-succinyl-L-homoserine:hydrogen sulfide S-(3-amino-3-carboxypropyl)transferase (MNXR32404_i), EC 2.5.1.-, 2.5.1.48, 4.2.99.9
   O-succinyl-L-homoserinate(1-) + hydrogen sulfide ⇌ homocysteine zwitterion + succinate(2-)  (intracellular)
   Genes: Cfla_2947 or Cfla_0937 or Cfla_2311

3. L-cystathionine L-homocysteine-lyase (deaminating; pyruvate-forming) (MNXR1361_i), EC 4.4.1.8
   H2O + L-cystathionine dizwitterion ⇌ homocysteine zwitterion + NH4(+) + pyruvate  (intracellular)
   Genes: Cfla_0099 or MetaCyc_GHDJ_950_MONOMER

4. 5-Methyltetrahydropteroyltri-L-glutamate:L-homocysteine S-methyltransferase (MNXR7613_i), EC 2.1.1.14
   homocysteine zwitterion + 5-methyltetrahydropteroyltri-L-glutamate(4-) ⇌ tetrahydropteroyltri-L-glutamate(4-) + L-methionine zwitterion  (intracellular)
   Genes: Cfla_0105 or MetaCyc_GHDJ_108_MONOMER

5. ATP:L-methionine S-adenosyltransferase (MNXR3487_i), EC 2.5.1.6
   H2O + ATP + L-methionine zwitterion ⇌ diphosphate(3-) + S-adenosyl-L-methionine + phosphate  (intracellular)
   Genes: Cfla_1853 or MetaCyc_GHDJ_1884_MONOMER

6. S-adenosyl-L-methionine carboxy-lyase [(5-deoxy-5-adenosyl)(3-aminopropyl)methylsulfonium-forming] (MNXR484_i), EC 4.1.1.50
   H(+) + S-adenosyl-L-methionine ⇌ CO(2) + S-adenosylmethioninaminium  (intracellular)
   Genes: Cfla_3500 or MetaCyc_GHDJ_3554_MONOMER

7. S-adenosylmethioninamine:putrescine 3-aminopropyltransferase (MNXR4892_i), EC 2.5.1.16
   H(+) + spermidine(3+) + 5'-S-methyl-5'-thioadenosine ⇌ putrescine + S-adenosylmethioninaminium  (intracellular)
   Genes: Cfla_3503

8. S-adenosylmethioninamine:spermidine 3-aminopropyltransferase (MNXR4895_i), EC 2.5.1.16, 2.5.1.22
   H(+) + 5'-S-methyl-5'-thioadenosine + spermine(4+) ⇌ spermidine(3+) + S-adenosylmethioninaminium  (intracellular)
   Genes: Cfla_3503 or MetaCyc_GHDJ_3557_MONOMER

9. S-Adenosyl-L-methionine:L-homocysteine S-methyltransferase (MNXR2929_i), EC 2.1.1.-, 2.1.1.10
   H(+) + S-adenosyl-L-homocysteine + L-methionine zwitterion ⇌ homocysteine zwitterion + S-adenosyl-L-methionine  (intracellular)
   Genes: Cfla_0105

10. S-(5-deoxy-D-ribos-5-yl)-L-homocysteine homocysteine-lyase [(4S)-4,5-dihydroxypentan-2,3-dione-forming] (MNXR4623_i), EC 4.4.1.21
   homocysteine zwitterion + (S)-4,5-dihydroxypentane-2,3-dione ⇌ S-(5-deoxy-D-ribos-5-yl)-L-homocysteine zwitterion  (intracellular)
   Genes: Cfla_1300 or MetaCyc_GHDJ_1318_MONOMER

11. S-Adenosyl-L-homocysteine homocysteinylribohydrolase (MNXR579_i), EC 3.2.2.9
   adenine + S-(5-deoxy-D-ribos-5-yl)-L-homocysteine zwitterion ⇌ S-adenosyl-L-homocysteine + H2O  (intracellular)
   Genes: Cfla_1299 or MetaCyc_GHDJ_1317_MONOMER

12. O-acetyl-L-homoserine acetate-lyase (L-homocysteine forming) (MNXR14935_i), EC 2.5.1.49
   H(+) + thioredoxin + trioxidosulfanidosulfate(1-) + O-acetyl-L-homoserine zwitterion ⇌ homocysteine zwitterion + thioredoxin disulfide + acetate + HSO(3)(-)  (intracellular)
   Genes: Cfla_0937 or Cfla_2311 or Cfla_0610 or Cfla_1380

13. O3-acetyl-L-serine:hydrogen-sulfide 2-amino-2-carboxyethyltransferase (MNXR30965_i), EC 2.5.1.47, 2.5.1.49, 2.5.1.65, 4.2.99.8
   acetate + L-cysteine zwitterion ⇌ O-acetyl-L-serine zwitterion + hydrogen sulfide  (intracellular)
   Genes: Cfla_1390 or MetaCyc_GHDJ_1412_MONOMER

14. acetyl-CoA:L-serine O-acetyltransferase (MNXR4808_i), EC 2.3.1.30
   CoA + O-acetyl-L-serine zwitterion ⇌ acetyl-CoA(4-) + L-serine  (intracellular)
   Genes: Cfla_1389 or MetaCyc_GHDJ_1411_MONOMER

15. Acetyl-CoA:L-homoserine O-acetyltransferase (MNXR3046_i), EC 2.3.1.31
   CoA + O-acetyl-L-homoserine zwitterion ⇌ acetyl-CoA(4-) + L-homoserine zwitterion  (intracellular)
   Genes: Cfla_0609 or MetaCyc_GHDJ_617_MONOMER

16. L-Homoserine:NAD+ oxidoreductase (MNXR3044_i), EC 1.1.1.3
   H(+) + NADH(2-) + L-aspartate 4-semialdehyde ⇌ L-homoserine zwitterion + NAD(+)  (intracellular)
   Genes: Cfla_1055

17. L-homoserine:NADP+ oxidoreductase (MNXR3045_i), EC 1.1.1.3
   H(+) + L-aspartate 4-semialdehyde + NADPH ⇌ L-homoserine zwitterion + NADP(+)  (intracellular)
   Genes: Cfla_1055 or MetaCyc_GHDJ_1069_MONOMER

18. L-Aspartate-4-semialdehyde:NADP+ oxidoreductase (phosphorylating) (MNXR832_i), EC 1.2.1.11
   H(+) + 4-phosphonato-L-aspartic acid(2-) + NADPH ⇌ L-aspartate 4-semialdehyde + NADP(+) + phosphate  (intracellular)
   Genes: Cfla_3118 or MetaCyc_GHDJ_3169_MONOMER

19. 3-Mercaptolactate:NAD+ oxidoreductase (MNXR31849_i), EC 1.1.1.27
   H(+) + NADH(2-) + 3-mercaptopyruvate ⇌ NAD(+) + 3-Mercaptolactate  (intracellular)
   Genes: Cfla_1564

20. O3-Acetyl-L-serine acetate-lyase (adding hydrogen sulfide) (MNXR1354_i), EC 2.5.1.47, 2.5.1.48
   H(+) + S-sulfo-L-cysteine + acetate ⇌ trioxidosulfanidosulfate(1-) + O-acetyl-L-serine zwitterion  (intracellular)
   Genes: MetaCyc_GHDJ_1412_MONOMER

21. 3-Mercaptopyruvate:cyanide sulfurtransferase (MNXR5885_i), EC 2.8.1.2
   pyruvate + trioxidosulfanidosulfate(1-) ⇌ 3-mercaptopyruvate + HSO(3)(-)  (intracellular)
   Genes: Cfla_0454 or Cfla_2596

22. L-Cysteine hydrogen-sulfide-lyase (deaminating; pyruvate-forming) (MNXR32753_i), EC 4.1.99.1, 4.4.1.1, 4.4.1.8
   H2O + L-cysteine zwitterion ⇌ H(+) + NH4(+) + pyruvate + hydrogen sulfide  (intracellular)
   Genes: Cfla_0099

23. O-acetyl-L-homoserine:hydrogen sulfide S-(3-amino-3-carboxypropyl)transferase (MNXR30666_i), EC 2.5.1.49, 4.2.99.10, 4.2.99.8
   O-acetyl-L-homoserine zwitterion + hydrogen sulfide ⇌ homocysteine zwitterion + acetate  (intracellular)
   Genes: Cfla_0610 or Cfla_1380 or Cfla_0937 or Cfla_2311 or MetaCyc_GHDJ_618_MONOMER or MetaCyc_GHDJ_1402_MONOMER

24. O-Acetyl-L-homoserine succinate-lyase (adding cysteine) (MNXR3488_i), EC 2.5.1.48, 2.5.1.49, 4.2.99.9
   H(+) + acetate + L-cystathionine dizwitterion ⇌ L-cysteine zwitterion + O-acetyl-L-homoserine zwitterion  (intracellular)
   Genes: Cfla_0937 or Cfla_2311

25. O-Succinyl-L-homoserine succinate-lyase (adding cysteine) (MNXR4843_i), EC 2.5.1.48, 4.2.99.9
   H(+) + succinate(2-) + L-cystathionine dizwitterion ⇌ L-cysteine zwitterion + O-succinyl-L-homoserinate(1-)  (intracellular)
   Genes: Cfla_0937 or Cfla_2311 or MetaCyc_GHDJ_950_MONOMER

26. L-cystathionine cysteine-lyase (deaminating; 2-oxobutanoate-forming) (MNXR1358_i), EC 4.4.1.1
   H2O + L-cystathionine dizwitterion ⇌ NH4(+) + 2-oxobutanoate + L-cysteine zwitterion  (intracellular)
   Genes: MetaCyc_GHDJ_1412_MONOMER

27. O-Succinyl-L-homoserine succinate-lyase (deaminating; 2-oxobutanoate-forming) (MNXR4845_i), EC 2.5.1.48, 4.2.99.9
   H(+) + H2O + O-succinyl-L-homoserinate(1-) ⇌ 2 H(+) + NH4(+) + 2-oxobutanoate + succinate(2-)  (intracellular)
   Genes: Cfla_0937 or Cfla_2311 or MetaCyc_GHDJ_950_MONOMER

28. L-methionine methanethiol-lyase (deaminating;2-oxobutanoate-forming) (MNXR3491_i), EC 4.4.1.11
   H2O + L-methionine zwitterion ⇌ NH4(+) + 2-oxobutanoate + methanethiol  (intracellular)
   Genes: MetaCyc_GHDJ_2997_MONOMER

29. L-Cystine L-Cysteine-lyase (deaminating) (MNXR1351_i), EC 4.4.1.1, 4.4.1.8
   H2O + L-cystine zwitterion ⇌ NH4(+) + pyruvate + 3-disulfanyl-L-alanine zwitterion  (intracellular)
   Genes: Cfla_0099

30. 5-Methyltetrahydrofolate:L-homocysteine S-methyltransferase (MNXR3495_i), EC 2.1.1.13, 2.1.1.14
   L-methionine zwitterion + (6S)-5,6,7,8-tetrahydrofolate ⇌ homocysteine zwitterion + 5-methyltetrahydrofolate(2-)  (intracellular)
   Genes: Cfla_0105

31. Trimethylaminoacetate:L-homosysteine S-methyltransferase (MNXR949_i), EC 2.1.1.5
   homocysteine zwitterion + betaine ⇌ N,N-dimethylglycine zwitterion + L-methionine zwitterion  (intracellular)
   Genes: Cfla_0105

32. ATP:L-aspartate 4-phosphotransferase (MNXR861_i), EC 2.7.2.4
   ATP + L-aspartate(1-) ⇌ 4-phosphonato-L-aspartic acid(2-) + ADP  (intracellular)
   Genes: Cfla_3119 or MetaCyc_GHDJ_3170_MONOMER

33. Methylthioadenosine methylthioribohydrolase (MNXR55735_i), EC 3.2.2.16, 3.2.2.9
   adenine + 5-S-methyl-5-thio-alpha-D-ribofuranose ⇌ 5'-S-methyl-5'-thioadenosine + H2O  (intracellular)
   Genes: Cfla_1299

34. 5-Methylthio-5-deoxy-D-ribose-1-phosphate ketol-isomerase (MNXR3650_i), EC 5.3.1.23
   S-methyl-5-thio-alpha-D-ribose 1-phosphate(2-) ⇌ S-methyl-5-thio-D-ribulose 1-phosphate(2-)  (intracellular)

Genes: Cfla_0925, MetaCyc_GHDJ_938_MONOMER, MetaCyc_GHDJ_1412_MONOMER, Cfla_3119, MetaCyc_GHDJ_3170_MONOMER, Cfla_3118, MetaCyc_GHDJ_3169_MONOMER, Cfla_1055, MetaCyc_GHDJ_1069_MONOMER, Cfla_2947, Cfla_0937, Cfla_2311, Cfla_1299, Cfla_3503, Cfla_3500, MetaCyc_GHDJ_3554_MONOMER, Cfla_0099, MetaCyc_GHDJ_950_MONOMER, Cfla_0105, MetaCyc_GHDJ_108_MONOMER, Cfla_1853, MetaCyc_GHDJ_1884_MONOMER, Cfla_1300, MetaCyc_GHDJ_1318_MONOMER, MetaCyc_GHDJ_1317_MONOMER, Cfla_1390, Cfla_1389, MetaCyc_GHDJ_1411_MONOMER, Cfla_0454, Cfla_2596, Cfla_1564, Cfla_0609, MetaCyc_GHDJ_617_MONOMER, Cfla_0610, Cfla_1380, MetaCyc_GHDJ_618_MONOMER, MetaCyc_GHDJ_1402_MONOMER, MetaCyc_GHDJ_3557_MONOMER, MetaCyc_GHDJ_2997_MONOMER